Geraniol degradation in Shewanella sp. (strain W3-18-1)
Subsystem of Path2Models BMID000000140728, a genome-scale metabolic model of Shewanella sp. (strain W3-18-1). It holds 5 reactions and 5 genes.
The model assigns no subsystems; reactions are grouped by the KEGG pathway of their KEGG reaction, so a group may be only a fragment of its pathway. Arrows are two-way because the pipeline did not curate directions.

1. 3-methylcrotonyl-CoA:acetyl-CoA C-acyltransferase, EC 2.3.1.16
   CoA + 5-methyl-3-oxo-4-hexenoyl-CoA <-> acetyl-CoA(4-) + 3-methylbut-2-enoyl-CoA  (intracellular)
   Genes: Sputw3181_0012 or Sputw3181_1548

2. 7-methyl-3-oxo-6-octenoyl-CoA:acetyl-CoA C-acyltransferase, EC 2.3.1.-, 2.3.1.16
   CoA + 7-methyl-3-oxooct-6-enoyl-CoA OK <-> acetyl-CoA(4-) + 5-methylhex-4-enoyl-CoA  (intracellular)
   Genes: Sputw3181_0012 or Sputw3181_1548

3. 3-hydroxy-5-methylhex-4-enoyl-CoA:NAD+ oxidoreductase, EC 1.1.1.35
   H(+) + NADH(2-) + 5-methyl-3-oxo-4-hexenoyl-CoA <-> 3-hydroxy-5-methylhex-4-enoyl-CoA + NAD(+)  (intracellular)
   Genes: Sputw3181_0013 or Sputw3181_1549

4. 3-hydroxy-5-methylhex-4-enoyl-CoA hydro-lyase, EC 4.2.1.-, 4.2.1.17
   H2O + (2E)-5-methylhexa-2,4-dienoyl-CoA <-> 3-hydroxy-5-methylhex-4-enoyl-CoA  (intracellular)
   Genes: Sputw3181_0013 or Sputw3181_1549

5. 3-hydroxy-3-(4-methylpent-3-en-1-yl)glutaryl-CoA acetate-lyase (7-methyl-3-oxooct-6-enoyl-CoA-forming), EC 4.1.3.26, 4.1.3.4
   4 H(+) + acetate + 7-methyl-3-oxooct-6-enoyl-CoA OK <-> 4 H(+) + 3-hydroxy-3-(4-methylpent-3-en-1-yl)glutaryl-CoA(5-)  (intracellular)
   Genes: Sputw3181_2310